Nicotinate and nicotinamide metabolism in an organism that the file does not name
Subsystem of Clostridium_sp_SS2_1 (ChildrenGutMicrobialGEMs), a genome-scale metabolic model of an organism that the file does not name. It holds 11 reactions.

reaction | equation | compartment | EC | gene rule | PMID
rxn00338: L-aspartate oxidase | O2 + L-Aspartate -> H+ + Iminoaspartate + H2O2 | cytosol | 1.4.3.16 | - | -
rxn02988: quinolinate synthase | Glycerone-phosphate + Iminoaspartate -> H+ + 2 H2O + Phosphate + Quinolinate | cytosol | 2.5.1.72 | - | -
rxn02402: Nicotinate-nucleotide:pyrophosphate phosphoribosyltransferase | 2 H+ + Quinolinate + PRPP -> PPi + CO2 + Nicotinate ribonucleotide | cytosol | 2.4.2.19 | - | -
rxn02155: ATP:nicotinamide-nucleotide adenylyltransferase | ATP + Nicotinate ribonucleotide <-> PPi + Deamido-NAD | cytosol | 2.7.7.1 | - | -
rxn00138: Deamino-NAD+:ammonia ligase (AMP-forming) | ATP + NH3 + Deamido-NAD -> PPi + NAD + AMP | cytosol | 6.3.1.5 | - | -
rxn00190: Deamido-NAD+:L-glutamine amido-ligase (AMP-forming) | ATP + H2O + L-Glutamine + Deamido-NAD -> PPi + NAD + L-Glutamate + AMP | cytosol | 6.3.5.1 | - | -
rxn01265: Nicotinate D-ribonucleotide:pyrophosphate phosphoribosyltransferase | PPi + Nicotinate ribonucleotide <-> H+ + PRPP + Niacin | cytosol | 2.4.2.11 | - | -
rxn01647: Nicotinate D-ribonucleoside:orthophosphate ribosyltransferase | Phosphate + Nicotinate D-ribonucleoside <-> Ribose 1-phosphate + Niacin | cytosol | 2.4.2.1 | - | -
rxn01646: N-Ribosylnicotinamide:orthophosphate ribosyltransferase | Phosphate + N-Ribosylnicotinamide <-> Ribose 1-phosphate + Nicotinamide | cytosol | 2.4.2.1 | - | -
rxn00938: Nicotinamide amidohydrolase | H2O + Nicotinamide -> NH3 + Niacin | cytosol | 3.5.1.19 | - | -
rxn00077: ATP:NAD+ 2'-phosphotransferase | ATP + NAD <-> ADP + NADP | cytosol | 2.7.1.23 | - | -